One subsystem of Path2Models BMID000000141069, a genome-scale metabolic model of Salmonella enterica subsp. arizonae serovar 62:z4,z23:- str. RSK2980: 10 reactions and 16 genes.
The model assigns no subsystems; reactions are grouped by the KEGG pathway of their KEGG reaction, so a group may be only a fragment of its pathway. Arrows are two-way because the pipeline did not curate directions.

reaction | equation | compartment | EC | gene rule | PMID
5,10-Methylenetetrahydrofolate:glycine hydroxymethyltransferase | (6R)-5,10-methylenetetrahydrofolate + H2O + glycine <-> L-serine + (6S)-5,6,7,8-tetrahydrofolate | intracellular | 2.1.2.1 | SARI_00322 or SARI_04596 or MetaCyc_GH9O_373_MONOMER or MetaCyc_GH9O_2587_MONOMER | -
(5-Glutamyl)-peptide:amino-acid 5-glutamyltransferase | H2O + gamma-Glutamyl-beta-cyanoalanine <-> H(+) + 3-cyano-L-alaninate + L-glutamate | intracellular | 2.3.2.2 | SARI_04082 | -
gamma-Glutamyl-beta-aminopropiononitrile amidohydrolase | H2O + gamma-glutamyl-beta-aminopropiononitrile <-> β-aminopropionitrile + L-glutamate | intracellular | 2.3.2.2 | SARI_04082 | -
RXN-5341.c | H2O + linamarin <-> beta-D-glucose + 2-hydroxy-2-methylpropanenitrile | intracellular | 3.2.1.21 | SARI_00733 | -
RXN-9674.c | beta-D-glucose + (2R)-2-hydroxy-2-methylbutanenitrile <-> lotaustralin + H2O | intracellular | 3.2.1.21 | SARI_00733 | -
RXN-9588.c | H2O + dhurrin <-> beta-D-glucose + (S)-4-hydroxymandelonitrile | intracellular | 3.2.1.-, 3.2.1.21 | SARI_00733 | -
amygdalin beta-glucosidase | H2O + (R)-amygdalin <-> (R)-prunasin + D-glucopyranose | intracellular | 3.2.1.117, 3.2.1.21 | SARI_00733 | -
(R)-Prunasin beta-D-glucohydrolase | H2O + (R)-prunasin <-> mandelonitrile + D-glucopyranose | intracellular | 3.2.1.118, 3.2.1.21 | SARI_00733 | -
L-aspartate:ammonia ligase (AMP-forming) | H(+) + diphosphate(3-) + AMP + L-asparagine zwitterion <-> NH4(+) + ATP + L-aspartate(1-) | intracellular | 6.3.1.1, 6.3.5.4 | SARI_03773 or SARI_01685 or SARI_02262 or SARI_04038 or SARI_04540 or MetaCyc_GH9O_2859_MONOMER or MetaCyc_GH9O_4811_MONOMER | -
L-Asparagine amidohydrolase | NH4(+) + L-aspartate(1-) <-> L-asparagine zwitterion + H2O | intracellular | 3.5.1.1, 3.5.1.38, 3.5.5.4 | SARI_01685 or SARI_04038 or SARI_04540 or SARI_02262 or SARI_03773 or MetaCyc_GH9O_2047_MONOMER or MetaCyc_GH9O_2647_MONOMER or MetaCyc_GH9O_3861_MONOMER | -

Subsystem: Cyanoamino acid metabolism